One subsystem of Path2Models BMID000000140861, a genome-scale metabolic model of Synechocystis sp. PCC 6803 substr. GT-I: 1 reaction and 4 genes.
The model assigns no subsystems; reactions are grouped by the KEGG pathway of their KEGG reaction, so a group may be only a fragment of its pathway. Arrows are two-way because the pipeline did not curate directions.

- H(+) + malonyl-CoA(5-) + ADP + phosphate <-> acetyl-CoA(4-) + ATP + bicarbonate in the intracellular. Acetyl-CoA:carbon-dioxide ligase (ADP-forming) (EC 6.4.1.2), encoded by SYNGTI_2127 or SYNGTI_2287 or SYNGTI_2334 or SYNGTI_3047.

Subsystem: Tetracycline biosynthesis